Pathway: Metabolic pathways - Myotis brandtii (Brandt's bat) (part 9 of 13)
KEGG pathway myb01100
Organism: Myotis brandtii (Brandt's bat) (Eukaryotes > Animals > Mammals > Chiroptera)
Projected from a reference pathway through KEGG orthologs, so not all of it need apply to this organism.

[Further reactions]
1-Phosphatidyl-1D-myo-inositol 4-phosphate <=> 1-Phosphatidyl-D-myo-inositol 4,5-bisphosphate. 1-Phosphatidyl-D-myo-inositol 4,5-bisphosphate + H2O <=> 1-Phosphatidyl-1D-myo-inositol 4-phosphate + Orthophosphate (R04404, EC 3.1.3.36). Catalysed by inositol polyphosphate 5-phosphatase INPP5B/F: OCRL (102242464), INPP5B (102247367); inositol polyphosphate 5-phosphatase INPP5E: INPP5E (102247617); synaptojanin: SYNJ2 (102239005), SYNJ1 (102244484).
1-Phosphatidyl-1D-myo-inositol 4-phosphate <=> 1-Phosphatidyl-1D-myo-inositol 3,4-bisphosphate. ATP + 1-Phosphatidyl-1D-myo-inositol 4-phosphate <=> ADP + 1-Phosphatidyl-1D-myo-inositol 3,4-bisphosphate (R05795, EC 2.7.1.154). Catalysed by phosphatidylinositol-4-phosphate 3-kinase: PIK3C2G, PIK3C2B, PIK3C2A.
1-Phosphatidyl-1D-myo-inositol 3,4-bisphosphate <=> 1-Phosphatidyl-1D-myo-inositol 3-phosphate. 1-Phosphatidyl-1D-myo-inositol 3,4-bisphosphate + H2O <=> 1-Phosphatidyl-1D-myo-inositol 3-phosphate + Orthophosphate (R07299, EC 3.1.3.66). Catalysed by inositol polyphosphate-4-phosphatase: INPP4B, INPP4A.
(GlcN)1 (Ino-P)1 <=> 6-(alpha-D-glucosaminyl)-1D-myo-inositol. G00144 + H2O <=> 6-(alpha-D-glucosaminyl)-1D-myo-inositol + Phosphatidate (R06623, EC 3.1.4.50). Catalysed by glycosylphosphatidylinositol phospholipase D: GPLD1 (102260484).
(GlcN)1 (Ino(acyl)-P)1 (Man)3 (EtN)1 (P)1 <=> (GlcN)1 (Ino(acyl)-P)1 (Man)4 (EtN)1 (P)1. Dolichyl phosphate D-mannose + G00149 <=> Dolichyl phosphate + G00140 (R07129, EC 2.4.1.-). Catalysed by GPI mannosyltransferase 4: PIGZ (102243197).
(GlcN)1 (Ino(acyl)-P)1 (Man)4 (EtN)1 (P)1 <=> (GlcN)1 (Ino(acyl)-P)1 (Man)4 (EtN)2 (P)2. Phosphatidylethanolamine + G00140 <=> 1,2-Diacyl-sn-glycerol + G00141 (R05923, EC 2.7.-.-). Catalysed by GPI ethanolamine phosphate transferase 2/3 subunit F: PIGF; GPI ethanolamine phosphate transferase 3 subunit O: PIGO.
(GlcN)1 (Ino(acyl)-P)1 (Man)4 (EtN)2 (P)2 <=> (GlcN)1 (Ino(acyl)-P)1 (Man)4 (EtN)3 (P)3. Phosphatidylethanolamine + G00141 <=> 1,2-Diacyl-sn-glycerol + G00151 (R05924, EC 2.7.-.-). Catalysed by GPI ethanolamine phosphate transferase 2/3 subunit F: PIGF; ethanolamine phosphate transferase 2 subunit G: PIGG.
Menaquinone <=> Menaquinol. Menaquinone + H+ + NADH <=> Menaquinol + NAD+ (R02964, EC 1.6.5.2). Catalysed by NAD(P)H dehydrogenase (quinone): 102263686, NQO1 (102263995).
2-Polyprenyl-6-methoxyphenol <=> 2-Polyprenyl-6-methoxy-1,4-benzoquinone. 2-Polyprenyl-6-methoxyphenol + Oxygen <=> 2-Polyprenyl-6-methoxy-1,4-benzoquinone + H2O (R08773, EC 1.14.13.-). Catalysed by 4-hydroxy-3-polyprenylbenzoate 5-hydroxylase / 2-methoxy-6-polyprenylphenol 4-hydroxylase: COQ6.
2-Polyprenyl-6-methoxy-1,4-benzoquinone <=> 2-Polyprenyl-3-methyl-6-methoxy-1,4-benzoquinone. 2-Polyprenyl-6-methoxy-1,4-benzoquinone + S-Adenosyl-L-methionine <=> 2-Polyprenyl-3-methyl-6-methoxy-1,4-benzoquinone + S-Adenosyl-L-homocysteine (R08774). Catalysed by 2-methoxy-6-polyprenyl-1,4-benzoquinol methylase: COQ5.
2-Polyprenyl-3-methyl-6-methoxy-1,4-benzoquinone <=> 2-Polyprenyl-3-methyl-5-hydroxy-6-methoxy-1,4-benzoquinone. 2-Polyprenyl-3-methyl-6-methoxy-1,4-benzoquinone + Reduced acceptor + Oxygen <=> 2-Polyprenyl-3-methyl-5-hydroxy-6-methoxy-1,4-benzoquinone + Acceptor + H2O (R08775, EC 1.14.13.-). Catalysed by 3-demethoxyubiquinol 3-hydroxylase: COQ7.
L-Homocysteine <=> L-Methionine. S-Methyl-L-methionine + L-Homocysteine <=> 2 L-Methionine (R11063, EC 2.1.1.10). Catalysed by homocysteine S-methyltransferase: BHMT2 (102252435).
UDP-glucose <=> D-Glucose 1-phosphate. UDP-glucose + H2O <=> UMP + D-Glucose 1-phosphate (R00287, EC 3.6.1.9). Catalysed by ectonucleotide pyrophosphatase/phosphodiesterase family member 1/3: ENPP3, ENPP1.
Sucrose <=> D-Glucose + D-Fructose. Sucrose + H2O <=> D-Fructose + D-Glucose (R00801, EC 3.2.1.10, 3.2.1.20, 3.2.1.48). Catalysed by sucrase-isomaltase: SI; maltase-glucoamylase: MGAM, MGAM2; lysosomal alpha-glucosidase: GAA (102264084); neutral alpha-glucosidase C: GANC (102243120).
D-Glucose 1-phosphate <=> alpha-D-Glucose 1,6-bisphosphate. 3-Phospho-D-glyceroyl phosphate + D-Glucose 1-phosphate <=> 3-Phospho-D-glycerate + alpha-D-Glucose 1,6-bisphosphate (R01660, EC 2.7.1.106). Catalysed by glucose-1,6-bisphosphate synthase: PGM2L1 (102245414).
alpha,alpha-Trehalose <=> D-Glucose. alpha,alpha-Trehalose + H2O <=> 2 D-Glucose (R00010, EC 3.2.1.28). Catalysed by alpha,alpha-trehalase: TREH (102261707).
Cellobiose <=> D-Glucose. Cellobiose + H2O <=> 2 D-Glucose (R00306, EC 3.2.1.21). Catalysed by beta-glucosidase: 102250967.
Cellodextrin <=> Cellobiose. Cellodextrin + (n-2) H2O <=> (n-2) D-Glucose + Cellobiose (R02887, EC 3.2.1.21). Catalysed by beta-glucosidase: 102250967.
beta-D-Glucoside <=> D-Glucose. beta-D-Glucoside + H2O <=> D-Glucose + ROH (R03527, EC 3.2.1.21). Catalysed by beta-glucosidase: 102250967.
UDP-glucuronate <=> D-Glucuronate. UDP-glucuronate + H2O <=> UDP + D-Glucuronate (R08615, EC 2.4.1.17). Catalysed by glucuronosyltransferase: 102241461, UGT2A2, 102250197, 102250507, 102251096, 102257281, 102260915, 102260925, 102261781, 102262462, 102262491.
D-Glucuronolactone <=> D-Glucarate. D-Glucuronolactone + NAD+ + 2 H2O <=> D-Glucarate + NADH + H+ (R02957, EC 1.2.1.3). Catalysed by aldehyde dehydrogenase (NAD+): ALDH16A1, ALDH1B1, ALDH2, ALDH3A2; aldehyde dehydrogenase family 9 member A1: ALDH9A1; aldehyde dehydrogenase family 7 member A1: ALDH7A1.
L-Arabitol <=> L-Arabinose. L-Arabitol + NAD+ <=> L-Arabinose + NADH + H+ (R01758, EC 1.1.1.21). Catalysed by aldehyde reductase: AKR1B10 (102254354), AKR1B1 (102256742).
L-Arabitol <=> L-Arabinose. L-Arabitol + NADP+ <=> L-Arabinose + NADPH + H+ (R01759, EC 1.1.1.21). Catalysed by aldehyde reductase: AKR1B10, AKR1B1.
(GlcNAc)3 (Man)3 (Asn)1 <=> (GlcNAc)3 (LFuc)1 (Man)3 (Asn)1. GDP-L-fucose + G00014 <=> GDP + G10770 (R09319, EC 2.4.1.68). Catalysed by glycoprotein 6-alpha-L-fucosyltransferase: FUT8.
(Gal)1 (GlcNAc)3 (LFuc)1 (Man)3 (Asn)1 <=> (Gal)1 (GlcNAc)2 (LFuc)1 (Man)3 (Asn)1. G13057 + H2O <=> N-Acetyl-D-glucosamine + G13058 (R09323, EC 3.2.1.52). Catalysed by hexosaminidase: HEXD (102252760).
Indole-3-acetaldehyde <=> Indole-3-acetate. Indole-3-acetaldehyde + NAD+ + H2O <=> Indole-3-acetate + NADH + H+ (R02678, EC 1.2.1.3). Catalysed by aldehyde dehydrogenase (NAD+): ALDH16A1, ALDH1B1, ALDH2, ALDH3A2; aldehyde dehydrogenase family 9 member A1: ALDH9A1; aldehyde dehydrogenase family 7 member A1: ALDH7A1.
L-Tryptophan <=> Indolepyruvate. L-Tryptophan + H2O + Oxygen <=> Indolepyruvate + Ammonia + Hydrogen peroxide (R00677, EC 1.4.3.2). Catalysed by L-amino-acid oxidase: 102244387, 102250318.
3,4-Dihydroxyphenylacetaldehyde <=> 3,4-Dihydroxyphenylacetate. 3,4-Dihydroxyphenylacetaldehyde + NAD+ + H2O <=> 3,4-Dihydroxyphenylacetate + NADH + H+ (R03300, EC 1.2.1.5). Catalysed by aldehyde dehydrogenase (NAD(P)+): 102255064, ALDH3B1, ALDH3A1.
3,4-Dihydroxyphenylacetaldehyde <=> 3,4-Dihydroxyphenylacetate. 3,4-Dihydroxyphenylacetaldehyde + NADP+ + H2O <=> 3,4-Dihydroxyphenylacetate + NADPH + H+ (R03302, EC 1.2.1.5). Catalysed by aldehyde dehydrogenase (NAD(P)+): 102255064, ALDH3B1, ALDH3A1.
L-Formylkynurenine <=> Formylanthranilate. L-Formylkynurenine + H2O <=> Formylanthranilate + L-Alanine (R03936, EC 3.7.1.3). Catalysed by kynureninase: KYNU.
Formylanthranilate <=> Anthranilate. Formylanthranilate + H2O <=> Formate + Anthranilate (R00988, EC 3.5.1.9). Catalysed by arylformamidase: AFMID.
Anthranilate <=> L-Kynurenine. L-Kynurenine + H2O <=> Anthranilate + L-Alanine (R00987, EC 3.7.1.3). Catalysed by kynureninase: KYNU.
L-Kynurenine <=> 4-(2-Aminophenyl)-2,4-dioxobutanoate. L-Kynurenine + 2-Oxoglutarate <=> 4-(2-Aminophenyl)-2,4-dioxobutanoate + L-Glutamate (R01956, EC 2.6.1.7). Catalysed by kynurenine---oxoglutarate transaminase / cysteine-S-conjugate beta-lyase / glutamine---phenylpyruvate transaminase: KYAT1, KYAT3; kynurenine/2-aminoadipate aminotransferase: AADAT.
3-Hydroxyanthranilate <=> Cinnavalininate. 2 3-Hydroxyanthranilate + 4 Oxygen <=> Cinnavalininate + 2 Superoxide + 2 Hydrogen peroxide + 2 H+ (R02670, EC 1.11.1.6). Catalysed by catalase: CAT.
Nicotinate D-ribonucleotide <=> Nicotinate. Nicotinate D-ribonucleotide + Diphosphate + ADP + Orthophosphate <=> Nicotinate + 5-Phospho-alpha-D-ribose 1-diphosphate + ATP + H2O + H+ (R01724, EC 6.3.4.21). Catalysed by nicotinate phosphoribosyltransferase: NAPRT (102257908).
Nicotinamide <=> 1-Methylnicotinamide. S-Adenosyl-L-methionine + Nicotinamide + H+ <=> S-Adenosyl-L-homocysteine + 1-Methylnicotinamide (R01269, EC 2.1.1.1). Catalysed by nicotinamide N-methyltransferase: NNMT (102252520).
1-Methylnicotinamide <=> N1-Methyl-4-pyridone-5-carboxamide. 1-Methylnicotinamide + Oxygen + H2O <=> N1-Methyl-4-pyridone-5-carboxamide + Hydrogen peroxide + H+ (R04085, EC 1.2.3.1). Catalysed by aldehyde oxidase: 102249846, AOX1.
1-Methylnicotinamide <=> N1-Methyl-2-pyridone-5-carboxamide. 1-Methylnicotinamide + Oxygen + H2O <=> N1-Methyl-2-pyridone-5-carboxamide + Hydrogen peroxide + H+ (R08408, EC 1.2.3.1). Catalysed by aldehyde oxidase: 102249846, AOX1.
Nicotinate D-ribonucleotide <=> Deamino-NAD+. Deamino-NAD+ + H2O <=> AMP + Nicotinate D-ribonucleotide (R03004, EC 3.6.1.22, 3.6.1.9). Catalysed by ectonucleotide pyrophosphatase/phosphodiesterase family member 1/3: ENPP3, ENPP1; NAD+ diphosphatase: NUDT13 (102254175), NUDT12 (102262691).
Nicotinate D-ribonucleotide <=> Nicotinate D-ribonucleoside. Nicotinate D-ribonucleotide + H2O <=> Nicotinate D-ribonucleoside + Orthophosphate (R03346, EC 3.1.3.5). Catalysed by 5'-nucleotidase: NT5C1A, 102256566, NT5C2, NT5C; 5'-nucleotidase: NT5E.
Nicotinate D-ribonucleoside <=> Nicotinate. Nicotinate D-ribonucleoside + Orthophosphate <=> Nicotinate + alpha-D-Ribose 1-phosphate + H+ (R02295, EC 2.4.2.1). Catalysed by purine-nucleoside phosphorylase: PNP.
Nicotinate D-ribonucleotide <=> Nicotinate D-ribonucleoside. Nicotinate D-ribonucleotide + ADP <=> Nicotinate D-ribonucleoside + ATP (R03347, EC 2.7.1.173). Catalysed by nicotinamide/nicotinate riboside kinase: NMRK1 (102249035), NMRK2 (102254040).
NAD+ <=> Nicotinamide. NAD+ + H2O <=> Nicotinamide + ADP-ribose (R00102, EC 3.2.2.5, 3.2.2.6). Catalysed by ADP-ribosyl cyclase 1: CD38 (102252244); ADP-ribosyl cyclase 2: BST1 (102252530); ADP-ribosyltransferase 2 / NAD+ glycohydrolase: 102252898; NAD(+) hydrolase SARM1: SARM1 (102251947).
NAD+ <=> NADP+. ATP + NAD+ <=> ADP + NADP+ (R00104, EC 2.7.1.23). Catalysed by NAD+ kinase: NADK (102257624), NADK2 (102263020).
NAD+ <=> Nicotinamide. NAD+ + Histone N6-acetyl-L-lysine + H2O <=> Nicotinamide + Histone-L-lysine + O-Acetyl-ADP-ribose + H+ (R10633, EC 2.3.1.286). Catalysed by NAD-dependent protein deacetylase sirtuin 1: SIRT1 (102240165); NAD-dependent protein deacetylase sirtuin 2: SIRT2 (102261472); NAD-dependent protein deacetylase sirtuin 3: SIRT3 (102252773); NAD-dependent protein deacetylase/lipoamidase sirtuin 4: 102243773, SIRT4 (102255057); NAD-dependent protein deacetylase sirtuin 5: SIRT5 (102260946); NAD-dependent protein deacetylase sirtuin 6: SIRT6 (102244974); NAD-dependent protein deacetylase sirtuin 7: SIRT7 (102248315).
NAD+ <=> Nicotinamide. NAD+ + Protein N6-acetyl-L-lysine + H2O <=> Nicotinamide + Protein lysine + O-Acetyl-ADP-ribose + H+ (R10634, EC 2.3.1.286). Catalysed by NAD-dependent protein deacetylase sirtuin 1: SIRT1; NAD-dependent protein deacetylase sirtuin 2: SIRT2; NAD-dependent protein deacetylase sirtuin 3: SIRT3; NAD-dependent protein deacetylase/lipoamidase sirtuin 4: 102243773, SIRT4; NAD-dependent protein deacetylase sirtuin 5: SIRT5; NAD-dependent protein deacetylase sirtuin 6: SIRT6; NAD-dependent protein deacetylase sirtuin 7: SIRT7.
NAD+ <=> NADP+. NADPH + NAD+ + H+ <=> NADP+ + NADH + H+ (R13176, EC 7.1.1.1). Catalysed by proton-translocating NAD(P)+ transhydrogenase: NNT (102249533).
dGDP <=> dGTP. dGTP + Pyruvate <=> dGDP + Phosphoenolpyruvate (R01858, EC 2.7.1.40). Catalysed by pyruvate kinase: PKM; pyruvate kinase isozymes R/L: PKLR.
dGDP <=> dGMP. ATP + dGMP <=> ADP + dGDP (R02090, EC 2.7.4.8). Catalysed by guanylate kinase: GUK1.
dCDP <=> dCMP. ATP + dCMP <=> ADP + dCDP (R01665, EC 2.7.4.14). Catalysed by UMP-CMP kinase: CMPK1; UMP-CMP kinase 2, mitochondrial: CMPK2.
dCDP <=> dCMP. dCDP + H2O <=> dCMP + Orthophosphate (R01667, EC 3.6.1.12). Catalysed by dCTP diphosphatase: 102241958, DCTPP1.
Links Enzyme N6-(lipoyl)lysine + 4-Methyl-2-oxopentanoate and [Dihydrolipoyllysine-residue (2-methylpropanoyl)transferase] S-(3-methylbutanoyl)dihydrolipoyllysine. 4-Methyl-2-oxopentanoate + Enzyme N6-(lipoyl)lysine <=> [Dihydrolipoyllysine-residue (2-methylpropanoyl)transferase] S-(3-methylbutanoyl)dihydrolipoyllysine + CO2 (R01702, EC 1.2.4.4). Catalysed by 2-oxoisovalerate dehydrogenase E1 component subunit alpha: BCKDHA; 2-oxoisovalerate dehydrogenase E1 component subunit beta: BCKDHB.
L-Arginine <=> N(omega)-Hydroxyarginine. L-Arginine + Oxygen + NADPH + H+ <=> N(omega)-Hydroxyarginine + NADP+ + H2O (R00558, EC 1.14.13.39). Catalysed by nitric-oxide synthase, brain: NOS1 (102260489); nitric-oxide synthase, inducible: NOS2 (102253125); nitric-oxide synthase, endothelial: NOS3 (102256555).
N(omega)-Hydroxyarginine <=> Nitric oxide. NADPH + 2 N(omega)-Hydroxyarginine + 2 Oxygen + H+ <=> NADP+ + 2 Nitric oxide + 2 L-Citrulline + 2 H2O (R00111, EC 1.14.13.39). Catalysed by nitric-oxide synthase, brain: NOS1; nitric-oxide synthase, inducible: NOS2; nitric-oxide synthase, endothelial: NOS3.
4-Guanidinobutanoate <=> 4-Aminobutanoate. L-Arginine + 4-Aminobutanoate <=> L-Ornithine + 4-Guanidinobutanoate (R01989, EC 2.1.4.1). Catalysed by glycine amidinotransferase: GATM.
4-Aminobutanoate <=> Homocarnosine. ATP + L-Histidine + 4-Aminobutanoate <=> ADP + Orthophosphate + Homocarnosine (R01991, EC 6.3.2.11). Catalysed by carnosine synthase: CARNS1.
4-Aminobutanoate <=> Homocarnosine. Homocarnosine + H2O <=> 4-Aminobutanoate + L-Histidine (R01992, EC 3.4.13.18, 3.4.13.20). Catalysed by beta-Ala-His dipeptidase: CNDP1; cytosolic nonspecific dipeptidase: CNDP2.
4-Guanidinobutanoate <=> 4-Aminobutanoate. 4-Guanidinobutanoate + H2O <=> 4-Aminobutanoate + Urea (R01990, EC 3.5.3.7). Catalysed by taurocyamine/4-guanidinobutanoate/3-guanidinopropanoate hydrolase: AGMAT (102251018).
D-Arginine <=> 5-Guanidino-2-oxopentanoate. D-Arginine + H2O + Oxygen <=> 5-Guanidino-2-oxopentanoate + Ammonia + Hydrogen peroxide (R02923, EC 1.4.3.3). Catalysed by D-amino-acid oxidase: DAO.
L-Citrulline <=> L-Arginine. 2 L-Arginine + 4 Oxygen + 3 NADPH + 3 H+ <=> 2 Nitric oxide + 2 L-Citrulline + 3 NADP+ + 4 H2O (R00557, EC 1.14.13.39). Catalysed by nitric-oxide synthase, brain: NOS1; nitric-oxide synthase, inducible: NOS2; nitric-oxide synthase, endothelial: NOS3.
Pyridoxal phosphate <=> Pyridoxamine phosphate. Pyridoxamine phosphate + H2O + Oxygen <=> Pyridoxal phosphate + Ammonia + Hydrogen peroxide (R00277, EC 1.4.3.5). Catalysed by pyridoxamine 5'-phosphate oxidase: PNPO.
Pyridoxamine phosphate <=> Pyridoxamine. ATP + Pyridoxamine <=> ADP + Pyridoxamine phosphate (R02493, EC 2.7.1.35). Catalysed by pyridoxine kinase: PDXK.
Pyridoxamine phosphate <=> Pyridoxamine. Pyridoxamine + Orthophosphate <=> Pyridoxamine phosphate + H2O (R02494, EC 3.1.3.74). Catalysed by pyridoxal phosphatase: 102251338, PDXP; pyridoxal phosphate phosphatase PHOSPHO2: PHOSPHO2.
D-Gluconic acid <=> D-Glucono-1,5-lactone. D-Glucono-1,5-lactone + H2O <=> D-Gluconic acid (R01519, EC 3.1.1.17). Catalysed by gluconolactonase: RGN.
D-Gluconic acid <=> 6-Phospho-D-gluconate. ATP + D-Gluconic acid <=> ADP + 6-Phospho-D-gluconate (R01737, EC 2.7.1.12). Catalysed by gluconokinase: IDNK (102242756).
Tryptamine <=> Indole-3-acetaldehyde. Tryptamine + H2O + Oxygen <=> Indole-3-acetaldehyde + Ammonia + Hydrogen peroxide (R02173, EC 1.4.3.22, 1.4.3.4). Catalysed by monoamine oxidase: MAOA, MAOB; diamine oxidase: AOC1 (102256259).
Pregnenolone <=> 3beta-Hydroxypregn-5-en-20-one sulfate. Pregnenolone + Sulfate <=> 3beta-Hydroxypregn-5-en-20-one sulfate + H2O (R08942, EC 3.1.6.2). Catalysed by steryl-sulfatase: STS.
Pregnenolone <=> 3beta-Hydroxypregn-5-en-20-one sulfate. Pregnenolone + 3'-Phosphoadenylyl sulfate <=> 3beta-Hydroxypregn-5-en-20-one sulfate + Adenosine 3',5'-bisphosphate (R08978, EC 2.8.2.2). Catalysed by alcohol sulfotransferase: SULT2B1.
17alpha-Hydroxyprogesterone <=> Androstenedione. 17alpha-Hydroxyprogesterone + [Reduced NADPH---hemoprotein reductase] + Oxygen <=> Androstenedione + Acetate + [Oxidized NADPH---hemoprotein reductase] + H2O (R08518, EC 1.14.14.32). Catalysed by steroid 17alpha-monooxygenase / 17alpha-hydroxyprogesterone deacetylase: 102259343.
11beta-Hydroxyandrost-4-ene-3,17-dione <=> Adrenosterone. 11beta-Hydroxyandrost-4-ene-3,17-dione + NADP+ <=> Adrenosterone + NADPH + H+ (R04758, EC 1.1.1.146). Catalysed by corticosteroid 11-beta-dehydrogenase isozyme 1: HSD11B1.
Androstenedione <=> 5alpha-Androstane-3,17-dione. 5alpha-Androstane-3,17-dione + NADP+ <=> Androstenedione + NADPH + H+ (R10242, EC 1.3.1.22). Catalysed by 3-oxo-5-alpha-steroid 4-dehydrogenase 1: SRD5A1; 3-oxo-5-alpha-steroid 4-dehydrogenase 2: SRD5A2; 3-oxo-5-alpha-steroid 4-dehydrogenase 3 / polyprenol reductase: SRD5A3.
5alpha-Androstane-3,17-dione <=> Dihydrotestosterone. 5alpha-Androstane-3,17-dione + NADPH + H+ <=> Dihydrotestosterone + NADP+ (R13220, EC 1.1.1.51, 1.1.1.64). Catalysed by aldo-keto reductase family 1 member C3: 102254990, 102255491; testosterone 17beta-dehydrogenase (NADP+): HSD17B3.
5alpha-Androstane-3,17-dione <=> Dihydrotestosterone. 5alpha-Androstane-3,17-dione + NADH + H+ <=> Dihydrotestosterone + NAD+ (R13221, EC 1.1.1.51). Catalysed by aldo-keto reductase family 1 member C3: 102254990, 102255491.
Androsterone <=> 5alpha-Androstane-3,17-dione. Androsterone + NAD+ <=> 5alpha-Androstane-3,17-dione + NADH + H+ (R02476, EC 1.1.1.-). Catalysed by 11-cis-retinol dehydrogenase / 3alpha-hydroxysteroid dehydrogenase: RDH5; retinol dehydrogenase / 3alpha-hydroxysteroid dehydrogenase: DHRS9.
Androsterone <=> Androsterone glucuronide. Androsterone + UDP-glucuronate <=> Androsterone glucuronide + UDP (R02478, EC 2.4.1.17). Catalysed by glucuronosyltransferase: 102241461, UGT2A2, 102250197, 102250507, 102251096, 102257281, 102260915, 102260925, 102261781, 102262462, 102262491.
Progesterone <=> 5beta-Pregnane-3,20-dione. 5beta-Pregnane-3,20-dione + Acceptor <=> Progesterone + Reduced acceptor (R02215, EC 1.3.99.6). Catalysed by 3-oxo-5-beta-steroid 4-dehydrogenase: AKR1D1, 102246475.
11beta-Hydroxyprogesterone <=> Corticosterone. 11beta-Hydroxyprogesterone + [Reduced NADPH---hemoprotein reductase] + Oxygen <=> Corticosterone + [Oxidized NADPH---hemoprotein reductase] + H2O (R03849, EC 1.14.14.16). Catalysed by steroid 21-monooxygenase: 102254156.
Progesterone <=> 5beta-Pregnane-3,20-dione. Progesterone + NADPH + H+ <=> 5beta-Pregnane-3,20-dione + NADP+ (R02219, EC 1.3.1.3). Catalysed by 3-oxo-5-beta-steroid 4-dehydrogenase: AKR1D1, 102246475.
Dehydroepiandrosterone <=> Dehydroepiandrosterone sulfate. Dehydroepiandrosterone sulfate + H2O <=> Dehydroepiandrosterone + Sulfate (R03404, EC 3.1.6.2). Catalysed by steryl-sulfatase: STS.
Dehydroepiandrosterone <=> Dehydroepiandrosterone sulfate. 3'-Phosphoadenylyl sulfate + Dehydroepiandrosterone <=> Adenosine 3',5'-bisphosphate + Dehydroepiandrosterone sulfate (R03405, EC 2.8.2.2). Catalysed by alcohol sulfotransferase: SULT2B1.
Estrone <=> Estrone 3-sulfate. 3'-Phosphoadenylyl sulfate + Estrone <=> Adenosine 3',5'-bisphosphate + Estrone 3-sulfate (R02350, EC 2.8.2.4). Catalysed by estrone sulfotransferase: SULT1E1 (102247493).
Estrone <=> Estradiol-17beta. Estradiol-17beta + NAD+ <=> Estrone + NADH + H+ (R02352, EC 1.1.1.51, 1.1.1.62). Catalysed by 17beta-estradiol 17-dehydrogenase: HSD17B1 (102256830); aldo-keto reductase family 1 member C3: 102254990, 102255491; 17beta-estradiol 17-dehydrogenase / very-long-chain 3-oxoacyl-CoA reductase: 102263289, HSD17B12 (102263627); 17beta-estradiol 17-dehydrogenase / 3alpha(17beta)-hydroxysteroid dehydrogenase (NAD+): HSD17B2; 17beta-estradiol 17-dehydrogenase / 3alpha(17beta)-hydroxysteroid dehydrogenase (NAD+) / 3-oxoacyl-[acyl-carrier protein] reductase alpha subunit: HSD17B8; 17beta-estradiol 17-dehydrogenase / 3beta-hydroxysteroid 3-dehydrogenase: HSD17B7.
Estradiol-17beta <=> 19-Oxotestosterone. 19-Oxotestosterone + Oxygen + [Reduced NADPH---hemoprotein reductase] <=> Estradiol-17beta + Formate + [Oxidized NADPH---hemoprotein reductase] + H2O (R03087, EC 1.14.14.14). Catalysed by aromatase: 102253564.
19-Oxotestosterone <=> 19-Hydroxytestosterone. 19-Hydroxytestosterone + [Reduced NADPH---hemoprotein reductase] + Oxygen <=> 19-Oxotestosterone + [Oxidized NADPH---hemoprotein reductase] + 2 H2O (R04761, EC 1.14.14.14). Catalysed by aromatase: 102253564.
19-Hydroxytestosterone <=> Testosterone. Testosterone + [Reduced NADPH---hemoprotein reductase] + Oxygen <=> 19-Hydroxytestosterone + [Oxidized NADPH---hemoprotein reductase] + H2O (R02501, EC 1.14.14.14). Catalysed by aromatase: 102253564.
Testosterone <=> Androstenediol. Testosterone + H+ + NADH <=> Androstenediol + NAD+ (R02499, EC 1.1.1.145, 5.3.3.1). Catalysed by 3beta-hydroxy-Delta5-steroid dehydrogenase / steroid Delta-isomerase: HSD3B2.
Androstenediol <=> Dehydroepiandrosterone. Androstenediol + NAD+ <=> Dehydroepiandrosterone + NADH + H+ (R03406, EC 1.1.1.51). Catalysed by aldo-keto reductase family 1 member C3: 102254990, 102255491.
Androstenediol <=> Dehydroepiandrosterone. Androstenediol + NADP+ <=> Dehydroepiandrosterone + NADPH + H+ (R03407, EC 1.1.1.51). Catalysed by aldo-keto reductase family 1 member C3: 102254990, 102255491.
Estradiol-17beta <=> Estriol. Estradiol-17beta + H+ + Oxygen + NADPH <=> Estriol + NADP+ + H2O (R03089, EC 1.14.14.1). Catalysed by cytochrome P450 family 1 subfamily A1: 102262349.
Estriol <=> 16alpha-Hydroxyestrone. Estriol + NAD+ <=> 16alpha-Hydroxyestrone + NADH + H+ (R04681, EC 1.1.1.62). Catalysed by 17beta-estradiol 17-dehydrogenase: HSD17B1; 17beta-estradiol 17-dehydrogenase / very-long-chain 3-oxoacyl-CoA reductase: 102263289, HSD17B12; 17beta-estradiol 17-dehydrogenase / 3alpha(17beta)-hydroxysteroid dehydrogenase (NAD+): HSD17B2; 17beta-estradiol 17-dehydrogenase / 3alpha(17beta)-hydroxysteroid dehydrogenase (NAD+) / 3-oxoacyl-[acyl-carrier protein] reductase alpha subunit: HSD17B8; 17beta-estradiol 17-dehydrogenase / 3beta-hydroxysteroid 3-dehydrogenase: HSD17B7.
Estriol <=> 16alpha-Hydroxyestrone. Estriol + NADP+ <=> 16alpha-Hydroxyestrone + NADPH + H+ (R04682, EC 1.1.1.62). Catalysed by 17beta-estradiol 17-dehydrogenase: HSD17B1; 17beta-estradiol 17-dehydrogenase / very-long-chain 3-oxoacyl-CoA reductase: 102263289, HSD17B12; 17beta-estradiol 17-dehydrogenase / 3alpha(17beta)-hydroxysteroid dehydrogenase (NAD+): HSD17B2; 17beta-estradiol 17-dehydrogenase / 3alpha(17beta)-hydroxysteroid dehydrogenase (NAD+) / 3-oxoacyl-[acyl-carrier protein] reductase alpha subunit: HSD17B8; 17beta-estradiol 17-dehydrogenase / 3beta-hydroxysteroid 3-dehydrogenase: HSD17B7.
Estrone <=> Estradiol-17beta. Estradiol-17beta + NADP+ <=> Estrone + NADPH + H+ (R02353, EC 1.1.1.51, 1.1.1.62). Catalysed by 17beta-estradiol 17-dehydrogenase: HSD17B1; aldo-keto reductase family 1 member C3: 102254990, 102255491; 17beta-estradiol 17-dehydrogenase / very-long-chain 3-oxoacyl-CoA reductase: 102263289, HSD17B12; 17beta-estradiol 17-dehydrogenase / 3alpha(17beta)-hydroxysteroid dehydrogenase (NAD+): HSD17B2; 17beta-estradiol 17-dehydrogenase / 3alpha(17beta)-hydroxysteroid dehydrogenase (NAD+) / 3-oxoacyl-[acyl-carrier protein] reductase alpha subunit: HSD17B8; 17beta-estradiol 17-dehydrogenase / 3beta-hydroxysteroid 3-dehydrogenase: HSD17B7.
Estrone <=> 16alpha-Hydroxyestrone. Estrone + H+ + Oxygen + NADPH <=> 16alpha-Hydroxyestrone + NADP+ + H2O (R02356, EC 1.14.14.1). Catalysed by cytochrome P450 family 3 subfamily A: 102263738.
Thymine <=> Thymidine. Thymidine + Orthophosphate <=> Thymine + 2-Deoxy-D-ribose 1-phosphate (R01570, EC 2.4.2.4). Catalysed by thymidine phosphorylase: TYMP (102258428).
Thymidine <=> dTMP. ATP + Thymidine <=> ADP + dTMP (R01567, EC 2.7.1.21). Catalysed by thymidine kinase: TK2 (102240961), TK1 (102253174).
dTMP <=> dTDP. dTDP + H2O <=> dTMP + Orthophosphate (R02092, EC 3.6.1.5). Catalysed by apyrase: ENTPD8, ENTPD3, ENTPD1.
dTDP <=> dTTP. dTTP + H2O <=> dTDP + Orthophosphate (R02095, EC 3.6.1.5). Catalysed by apyrase: ENTPD8, ENTPD3, ENTPD1.
dTTP <=> dTMP. dTTP + H2O <=> dTMP + Diphosphate (R11323, EC 3.6.1.9, 3.6.1.-). Catalysed by ectonucleotide pyrophosphatase/phosphodiesterase family member 1/3: ENPP3, ENPP1; putative bifunctional nucleoside triphosphate pyrophosphatase / methyltransferase: ASMTL.
Thymidine <=> dTMP. dTMP + H2O <=> Thymidine + Orthophosphate (R01569, EC 3.1.3.5, 3.1.3.89). Catalysed by 5'-nucleotidase: NT5C1A, 102256566, NT5C2, NT5C; 5'-deoxynucleotidase: HDDC2; 5'-nucleotidase: NT5E.
iGb3-Cer + UDP-N-acetyl-D-galactosamine <=> iGb4-Cer. UDP-N-acetyl-D-galactosamine + iGb3-Cer <=> UDP + iGb4-Cer (R11321, EC 2.4.1.79). Catalysed by galactosylgalactosylglucosylceramide beta-D-acetylgalactosaminyltransferase: B3GALNT1.
iGb4-Cer + UDP-N-acetyl-D-galactosamine <=> (Gal)2 (GalNAc)2 (Glc)1 (Cer)1. UDP-N-acetyl-D-galactosamine + iGb4-Cer <=> UDP + G02977 (R11322, EC 2.4.1.88). Catalysed by globoside alpha-N-acetylgalactosaminyltransferase: GBGT1 (102239613).
Thomsen-Friedenreich antigen <=> Sialyl T antigen. CMP-N-acetylneuraminate + Thomsen-Friedenreich antigen <=> CMP + Sialyl T antigen (R05913, EC 2.4.3.4). Catalysed by beta-galactoside alpha-2,3-sialyltransferase (sialyltransferase 4A): ST3GAL1 (102244244); beta-galactoside alpha-2,3-sialyltransferase (sialyltransferase 4B): ST3GAL2 (102252657).
Sialyl T antigen <=> (Gal)1 (GalNAc)1 (Neu5Ac)2 (Ser/Thr)1. CMP-N-acetylneuraminate + Sialyl T antigen <=> CMP + G00027 (R05914, EC 2.4.3.3, 2.4.3.7). Catalysed by N-acetylgalactosaminide alpha-2,6-sialyltransferase (sialyltransferase 7C): ST6GALNAC3 (102253595); N-acetylgalactosaminide alpha-2,6-sialyltransferase (sialyltransferase 7D): ST6GALNAC4 (102261251); alpha-N-acetylgalactosaminide alpha-2,6-sialyltransferase (sialyltransferase 7A): ST6GALNAC1 (102256773); alpha-N-acetylgalactosaminide alpha-2,6-sialyltransferase (sialyltransferase 7B): 102245384, ST6GALNAC2 (102253368).
(GalNAc)1 (GlcNAc)1 (Ser/Thr)1 <=> (Gal)1 (GalNAc)1 (GlcNAc)1 (Ser/Thr)1. UDP-D-galactose + G00031 <=> UDP + G00032 (R07628, EC 2.4.1.-). Catalysed by beta-1,4-galactosyltransferase 5: B4GALT5.
Biotin <=> Biotinyl-5'-AMP. ATP + Biotin <=> Diphosphate + Biotinyl-5'-AMP (R01074, EC 6.3.4.10, 6.3.4.11, 6.3.4.15, 6.3.4.9). Catalysed by biotin---protein ligase: HLCS (102263271).
Biotinyl-5'-AMP <=> Holo-[carboxylase]. Biotinyl-5'-AMP + Apo-[carboxylase] <=> AMP + Holo-[carboxylase] (R05145, EC 6.3.4.10, 6.3.4.11, 6.3.4.15, 6.3.4.9). Catalysed by biotin---protein ligase: HLCS.
HCO3- <=> CO2. HCO3- + H+ <=> CO2 + H2O (R10092, EC 4.2.1.1). Catalysed by carbonic anhydrase: CA8 (102239406), CA13 (102243324), CA7 (102243386), CA14 (102243550), CA9 (102243718), CA5A (102244700), CA12 (102247611), CA6 (102248662), CA5B (102249687), CA3 (102263263); carbonic anhydrase 2: CA2 (102262761); carbonic anhydrase 4: CA4 (102263055).
Starch <=> alpha-D-Glucose. Starch + H2O <=> D-Glucose + Starch (R01790, EC 3.2.1.3). Catalysed by maltase-glucoamylase: MGAM, MGAM2.
Starch <=> Dextrin. Starch <=> Dextrin + Maltose (R02112, EC 3.2.1.1). Catalysed by alpha-amylase: AMY2A (102247119).
Maltodextrin <=> Maltose. Maltodextrin + H2O <=> Maltose (R11262, EC 3.2.1.1). Catalysed by alpha-amylase: AMY2A.
Maltose <=> D-Glucose. Maltose + H2O <=> 2 D-Glucose (R00028, EC 3.2.1.20). Catalysed by maltase-glucoamylase: MGAM, MGAM2; lysosomal alpha-glucosidase: GAA; neutral alpha-glucosidase C: GANC.
S-Adenosyl-L-homocysteine <=> S-Adenosyl-L-methionine. S-Adenosyl-L-methionine + Glycine <=> S-Adenosyl-L-homocysteine + Sarcosine (R00367, EC 2.1.1.20). Catalysed by glycine N-methyltransferase: GNMT (102250180).
6-Pyruvoyltetrahydropterin <=> 6-Lactoyl-5,6,7,8-tetrahydropterin. 6-Lactoyl-5,6,7,8-tetrahydropterin + NADP+ <=> 6-Pyruvoyltetrahydropterin + NADPH + H+ (R04285, EC 1.1.1.184, 1.1.1.21). Catalysed by aldehyde reductase: AKR1B10, AKR1B1; carbonyl reductase 1: 102242410, 102242716, 106723568.
6-Lactoyl-5,6,7,8-tetrahydropterin <=> Tetrahydrobiopterin. Tetrahydrobiopterin + NADP+ <=> 6-Lactoyl-5,6,7,8-tetrahydropterin + NADPH + H+ (R01813, EC 1.1.1.153). Catalysed by sepiapterin reductase: SPR.
Tetrahydrobiopterin <=> Dihydrobiopterin. Dihydrobiopterin + NADH + H+ <=> Tetrahydrobiopterin + NAD+ (R01793, EC 1.5.1.34). Catalysed by dihydropteridine reductase: QDPR (102256334).
7,8-Dihydrobiopterin <=> Sepiapterin. 7,8-Dihydrobiopterin + NADP+ <=> Sepiapterin + NADPH + H+ (R02975, EC 1.1.1.153, 1.1.1.184). Catalysed by sepiapterin reductase: SPR; carbonyl reductase 1: 102242410, 102242716, 106723568.
Tetrahydrobiopterin <=> Dihydrobiopterin. Dihydrobiopterin + NADPH + H+ <=> Tetrahydrobiopterin + NADP+ (R01794, EC 1.5.1.34). Catalysed by dihydropteridine reductase: QDPR.
Tetrahydrobiopterin <=> 4a-Hydroxytetrahydrobiopterin. L-Phenylalanine + Tetrahydrobiopterin + Oxygen <=> L-Tyrosine + 4a-Hydroxytetrahydrobiopterin (R07211, EC 1.14.16.1). Catalysed by phenylalanine-4-hydroxylase: PAH.
4a-Hydroxytetrahydrobiopterin <=> Dihydrobiopterin. 4a-Hydroxytetrahydrobiopterin <=> Dihydrobiopterin + H2O (R04734, EC 4.2.1.96). Catalysed by 4a-hydroxytetrahydrobiopterin dehydratase: PCBD1 (102240206), PCBD2 (102256192).
Tetrahydrobiopterin <=> 4a-Hydroxytetrahydrobiopterin. L-Tryptophan + Tetrahydrobiopterin + Oxygen <=> 5-Hydroxy-L-tryptophan + 4a-Hydroxytetrahydrobiopterin (R07213, EC 1.14.16.4). Catalysed by tryptophan 5-monooxygenase: TPH2, TPH1.
Tetrahydrobiopterin <=> 6-(1'-Hydroxy-2'-oxopropyl)-tetrahydropterin. Tetrahydrobiopterin + NADP+ <=> 6-(1'-Hydroxy-2'-oxopropyl)-tetrahydropterin + NADPH + H+ (R11764, EC 1.1.1.21). Catalysed by aldehyde reductase: AKR1B10, AKR1B1.
6-(1'-Hydroxy-2'-oxopropyl)-tetrahydropterin <=> 6-Pyruvoyltetrahydropterin. 6-(1'-Hydroxy-2'-oxopropyl)-tetrahydropterin + NADP+ <=> 6-Pyruvoyltetrahydropterin + NADPH + H+ (R11763, EC 1.1.1.153, 1.1.1.213). Catalysed by sepiapterin reductase: SPR; aldo-keto reductase family 1 member C3: 102254990, 102255491.
Tetrahydrobiopterin <=> 7,8-Dihydrobiopterin. Tetrahydrobiopterin + NADP+ <=> 7,8-Dihydrobiopterin + NADPH + H+ (R11765, EC 1.5.1.3). Catalysed by dihydrofolate reductase: 102239982, DHFR.
